SRR9222001.asm1 (Gibbons-Lab/2021_microbiome_course_data): Glyoxylate Metabolism
Organism: an organism or community that the file does not name
3 reactions and 3 genes.
The model file names no subsystems; reactions are grouped by the subsystem or pathway that their identifiers have in BiGG, VMH, KEGG or MetaCyc, so a group may be only a fragment of its pathway.

1. Glycerate kinase (GLYCK), EC 2.7.1.31
   ATP + (R)-Glycerate -> 3-Phospho-D-glycerate + ADP + H+  (cytosol)
   Genes: k141_298_179

2. Glycolate dehydrogenase (NAD) (GLYCLTDx), EC 1.1.1.26, 1.1.1.29, 1.1.1.79
   Glyoxylate + H+ + Nicotinamide adenine dinucleotide - reduced -> Glycolate + Nicotinamide adenine dinucleotide  (cytosol)
   Genes: k141_277_188 or k141_298_23

3. Glycolate dehydrogenase (NADP) (GLYCLTDy), EC 1.1.1.79
   Glyoxylate + H+ + Nicotinamide adenine dinucleotide phosphate - reduced -> Glycolate + Nicotinamide adenine dinucleotide phosphate  (cytosol)
   Genes: k141_298_23

Genes: k141_298_179, k141_277_188, k141_298_23